iJR904_aer_gmm_omni (jarlemag/Metabolic-network-analysis): Glycolysis / Gluconeogenesis
Organism: an organism or community that the file does not name
18 reactions.
The model file names no subsystems; reactions are grouped by the subsystem or pathway that their identifiers have in BiGG, VMH, KEGG or MetaCyc, so a group may be only a fragment of its pathway.

1. Enolase, EC 4.2.1.11
   D-Glycerate 2-phosphate <-> H2O + Phosphoenolpyruvate  (cytosol)

2. Pyruvate kinase, EC 2.7.1.40
   ADP C10H12N5O10P2 + H+ + Phosphoenolpyruvate -> ATP C10H12N5O13P3 + Pyruvate  (cytosol)

3. Pyruvate dehydrogenase, EC 1.2.1, 1.2.1.51, 1.2.4.1
   CoA + NAD+ + Pyruvate -> Acetyl-CoA + CO2 + NADH  (cytosol)

4. Phosphoenolpyruvate synthase, EC 2.7.9.2
   ATP C10H12N5O13P3 + H2O + Pyruvate -> AMP C10H12N5O7P + 2 H+ + Phosphoenolpyruvate + Phosphate  (cytosol)

5. Phosphoglycerate mutase, EC 5.4.2.1, 5.4.2.11, 5.4.2.12
   D-Glycerate 2-phosphate <-> 3-Phospho-D-glycerate  (cytosol)

6. Phosphoglycerate kinase, EC 2.7.2.3
   3-Phospho-D-glycerate + ATP C10H12N5O13P3 <-> 3-Phospho-D-glyceroyl phosphate + ADP C10H12N5O10P2  (cytosol)

7. Glyceraldehyde-3-phosphate dehydrogenase, EC 1.2.1.12, 1.2.1.59
   Glyceraldehyde 3-phosphate + NAD+ + Phosphate <-> 3-Phospho-D-glyceroyl phosphate + H+ + NADH  (cytosol)

8. Fructose 6-phosphate aldolase, EC 4.1.2
   D-Fructose 6-phosphate <-> Dihydroxyacetone + Glyceraldehyde 3-phosphate  (cytosol)

9. Fructose-bisphosphate aldolase, EC 4.1.2.13
   D-Fructose 1,6-bisphosphate <-> Dihydroxyacetone phosphate + Glyceraldehyde 3-phosphate  (cytosol)

10. Triose-phosphate isomerase, EC 5.3.1.1
   Dihydroxyacetone phosphate <-> Glyceraldehyde 3-phosphate  (cytosol)

11. Fructose-bisphosphatase, EC 3.1.3.11
   D-Fructose 1,6-bisphosphate + H2O -> D-Fructose 6-phosphate + Phosphate  (cytosol)

12. Phosphofructokinase, EC 2.7.1.11
   ATP C10H12N5O13P3 + D-Fructose 6-phosphate -> ADP C10H12N5O10P2 + D-Fructose 1,6-bisphosphate + H+  (cytosol)

13. Glucose-6-phosphate isomerase, EC 5.3.1.9
   D-Glucose 6-phosphate <-> D-Fructose 6-phosphate  (cytosol)

14. Glucose-1-phosphatase, EC 3.1.3.10
   D-Glucose 1-phosphate + H2O -> glc-D(c) + Phosphate  (cytosol)

15. Hexokinase (D-glucose:ATP), EC 2.7.1.1, 2.7.1.2
   ATP C10H12N5O13P3 + glc-D(c) -> ADP C10H12N5O10P2 + D-Glucose 6-phosphate + H+  (cytosol)

16. Glycogen phosphorylase
   Glycogen C6H10O5 + Phosphate -> D-Glucose 1-phosphate  (cytosol)

17. Glucose-1-phosphate adenylyltransferase, EC 2.7.7.27
   ATP C10H12N5O13P3 + D-Glucose 1-phosphate + H+ -> ADPglucose C16H23N5O15P2 + Diphosphate  (cytosol)

18. Glycogen synthase (ADPGlc), EC 2.4.1.21
   ADPglucose C16H23N5O15P2 -> ADP C10H12N5O10P2 + Glycogen C6H10O5 + H+  (cytosol)